Inositol phosphate metabolism in Micromonospora aurantiaca (strain ATCC 27029 / DSM 43813 / JCM 10878 / NBRC 16125 / INA 9442)
Subsystem of Path2Models BMID000000141622, a genome-scale metabolic model of Micromonospora aurantiaca (strain ATCC 27029 / DSM 43813 / JCM 10878 / NBRC 16125 / INA 9442). It holds 9 reactions and 19 genes.
The model assigns no subsystems; reactions are grouped by the KEGG pathway of their KEGG reaction, so a group may be only a fragment of its pathway. Arrows are two-way because the pipeline did not curate directions.

reaction | equation | compartment | EC | gene rule | PMID
D-glyceraldehyde-3-phosphate aldose-ketose-isomerase | glycerone phosphate <=> D-glyceraldehyde 3-phosphate | intracellular | 5.3.1.1 | Micau_4335 or MetaCyc_GHOD_4369_MONOMER | -
1D-myo-inositol-3-phosphate lyase (isomerizing) | beta-D-glucose 6-phosphate(2-) <=> 1D-myo-inositol 3-phosphate(2-) | intracellular | 5.5.1.4 | Micau_2620 or Micau_4785 or Micau_6274 or MetaCyc_GHOD_2652_MONOMER or MetaCyc_GHOD_4824_MONOMER or MetaCyc_GHOD_6337_MONOMER | -
1D-myo-Inositol 3-phosphate phosphohydrolase | H2O + 1D-myo-inositol 3-phosphate(2-) <=> myo-inositol + phosphate | intracellular | 3.1.3.25 | Micau_1593 or Micau_3376 or MetaCyc_GHOD_768_MONOMER or MetaCyc_GHOD_1615_MONOMER or MetaCyc_GHOD_2643_MONOMER or MetaCyc_GHOD_3409_MONOMER or MetaCyc_GHOD_5662_MONOMER or MetaCyc_GHOD_6237_MONOMER | -
myo-Inositol:NAD+ 2-oxidoreductase | H(+) + NADH(2-) + 2,4,6/3,5-pentahydroxycyclohexanone <=> myo-inositol + NAD(+) | intracellular | 1.1.1.18 | Micau_2610 | -
1D-myo-Inositol 4-phosphate phosphohydrolase | H2O + 1D-myo-inositol 4-phosphate(2-) <=> myo-inositol + phosphate | intracellular | 3.1.3.25 | Micau_1593 or Micau_3376 | -
1D-myo-Inositol 1-phosphate phosphohydrolase | H2O + 1D-myo-inositol 1-phosphate(2-) <=> myo-inositol + phosphate | intracellular | 3.1.3.25 | Micau_1593 or Micau_3376 or MetaCyc_GHOD_768_MONOMER or MetaCyc_GHOD_1615_MONOMER or MetaCyc_GHOD_2643_MONOMER or MetaCyc_GHOD_3409_MONOMER or MetaCyc_GHOD_5662_MONOMER or MetaCyc_GHOD_6237_MONOMER | -
3-Oxopropanoate:NAD+ oxidoreductase (decarboxylating, CoA-acetylating) | CoA + 3-oxopropanoate + NAD(+) <=> NADH(2-) + CO(2) + acetyl-CoA(4-) | intracellular | 1.2.1.-, 1.2.1.18, 1.2.1.27 | Micau_5076 or MetaCyc_GHOD_5121_MONOMER | -
3-Oxopropanoate:NADP+ oxidoreductase (decarboxylating, CoA-acetylating) | CO(2) + acetyl-CoA(4-) + NADPH <=> CoA + 3-oxopropanoate + NADP(+) | intracellular | 1.2.1.-, 1.2.1.18 | Micau_5076 | -
D-chiro-inositol:NAD+ oxidoreductase | H(+) + NADH(2-) + 2D-2,3,5/4,6-pentahydroxycyclohexanone <=> 1D-chiro-inositol + NAD(+) | intracellular | 1.1.1.18, 1.1.1.n6 | Micau_2610 | -